Folate metabolism in Enterococcus faecium D344SRF
Subsystem of AGORA2 Enterococcus faecium D344SRF, a genome-scale metabolic model of Enterococcus faecium D344SRF, version 2.01. It holds 22 reactions and 25 genes.

reaction | equation | compartment | EC | gene rule | PMID
5-Formyltetrahydrofolate:L-glutamate N-formiminotransferase | 5-formyltetrahydrofolate(2-) + L-glutamate <-> proton + N-Formyl-L-glutamate + 5,6,7,8-Tetrahydrofolate | cytosol | - | WP_002317468.1 or EDAG_RS08390 | -
Dihydrofolate Reductase | 7,8-Dihydrofolate + proton + Nicotinamide adenine dinucleotide phosphate - reduced <-> Nicotinamide adenine dinucleotide phosphate + 5,6,7,8-Tetrahydrofolate | cytosol | 1.5.1.3 | 565665.3.1322_12.peg or 565665.3.163_12.peg or 565665.3.1998_12.peg | -
TetrahydrofolateL-glutamate gamma-ligase (ADP-forming) | ATP + L-glutamate + 5,6,7,8-Tetrahydrofolate -> ADP + proton + hydrogenphosphate + Tetrahydrofolyl-[Glu](2) | cytosol | 6.3.2.17 | 565665.3.1649_11_19.peg | -
Formate-Tetrahydrofolate Ligase | ATP + Formate + 5,6,7,8-Tetrahydrofolate -> 10-Formyltetrahydrofolate + ADP + hydrogenphosphate | cytosol | 6.3.2.17 | WP_002299706.1 or EDAG_RS14470 | -
Folylpolyglutamate Synthetase (10Fthf) | 10-Formyltetrahydrofolate + ATP + 4 L-glutamate -> 10-formyltetrahydrofolate-[Glu](5) + ADP + 3 Water + proton + hydrogenphosphate | cytosol | 6.3.2.17 | EDAG_RS15960 and EDAG_RS15960 | -
Methenyltetrahydrofolate Cyclohydrolase | Water + 5,10-Methenyltetrahydrofolate <-> 10-Formyltetrahydrofolate + proton | cytosol | 3.5.4.9 | (WP_002299706.1 or EDAG_RS14470) or (EDAG_RS10315 and EDAG_RS10315) | -
Glutamate formiminotransferase (EC 2.1.2.5) @ Glutamate formyltransferase | 5-Formiminotetrahydrofolate + L-glutamate <-> N-Formimidoyl-L-glutamate + proton + 5,6,7,8-Tetrahydrofolate | cytosol | 2.1.2.5 | WP_002317468.1 or EDAG_RS08390 | -
Glycine Cleavage System | Glycine + Nicotinamide adenine dinucleotide + 5,6,7,8-Tetrahydrofolate -> Carbon dioxide + 5,10-Methylenetetrahydrofolate + Nicotinamide adenine dinucleotide - reduced + Ammonium | cytosol | 2.1.2.10 | EDAG_RS12210 or WP_002299006.1 | -
methylenetetrahydrofolate reductase NADPH2 | 5-Methyltetrahydrofolate + Nicotinamide adenine dinucleotide phosphate <-> 2 proton + 5,10-Methylenetetrahydrofolate + Nicotinamide adenine dinucleotide phosphate - reduced | cytosol | 1.5.1.20 | - | -
Methylenetetrahydrofolate Dehydrogenase (NADP) | 5,10-Methylenetetrahydrofolate + Nicotinamide adenine dinucleotide phosphate <-> 5,10-Methenyltetrahydrofolate + Nicotinamide adenine dinucleotide phosphate - reduced | cytosol | 1.5.1.5 | EDAG_RS10315 and EDAG_RS10315 | -
aminomethyltransferase | 5-formyltetrahydrofolate(2-) + proton <-> Water + 5,10-Methenyltetrahydrofolate | cytosol | - | EDAG_RS12210 or WP_002299006.1 | -
rxn03005 | N2-Formyl-N1-(5-phospho-D-ribosyl)glycinamide + 2 proton + 5,6,7,8-Tetrahydrofolate <-> N1-(5-Phospho-D-ribosyl)glycinamide + Water + 5,10-Methenyltetrahydrofolate | cytosol | - | EDAG_RS12210 or WP_002299006.1 | -
alkaline phosphatase (Dihydroneopterin) | 7,8-dihydroneopterin 3-triphosphate(4-) + 3 Water -> Dihydroneopterin + 2 proton + 3 hydrogenphosphate | cytosol | 3.1.3.1 | WP_002288584.1 | -
Meso-diaminopimelate D-dehydrogenase | meso-2,6-Diaminoheptanedioate + Water + Nicotinamide adenine dinucleotide phosphate <-> proton + L-2-Amino-6-oxopimelate + Nicotinamide adenine dinucleotide phosphate - reduced + Ammonium | cytosol | 1.4.1.16 | 565665.3.1431.peg | -
dihydropteroate synthase | 2-Amino-4-hydroxy-6-hydroxymethyl-7,8-dihydropteridine + 4-Aminobenzoate -> Dihydropteroate + Water | cytosol | 2.5.1.15 | aroA [WP_002289139.1] | -
dihydrofolate synthase | ATP + Dihydropteroate + L-glutamate -> ADP + 7,8-Dihydrofolate + proton + hydrogenphosphate | cytosol | 6.3.2.12 | 565665.3.1649_11_19.peg | -
dihydrofolate reductase | 7,8-Dihydrofolate + Nicotinamide adenine dinucleotide phosphate <-> Folate + Nicotinamide adenine dinucleotide phosphate - reduced | cytosol | 1.5.1.3 | EDAG_RS17595 or EDAG_RS14355 or E6A31_RS05200 [WP_002298124.1] or E6A31_RS08025 [WP_002296121.1] or E6A31_RS08325 [WP_002297192.1] or EDAG_RS08785 | -
5-Formethyltetrahydrofolate Cyclo-Ligase | 5-formyltetrahydrofolate(2-) + ATP -> ADP + 5,10-Methenyltetrahydrofolate + hydrogenphosphate | cytosol | 6.3.3.2 | EDAG_RS14330 or E6A31_RS08000 [WP_002289886.1] | -
GTP 7, 8-8, 9-Dihydrolase | GTP + Water -> Formamidopyrimidine nucleoside triphosphate | cytosol | 3.5.4.16 | EDAG_RS13840 or WP_002297577.1 | -
Formamidopyrimidine Nucleoside Triphosphate 7, 8-8, 9-Dihydrolase | Formamidopyrimidine nucleoside triphosphate + Water -> 2,5-Diaminopyrimidine nucleoside triphosphate + Formate + proton | cytosol | 3.5.4.16 | EDAG_RS13840 or WP_002297577.1 | -
GTP 7, 8-8, 9-Dihydrolase | 2,5-Diaminopyrimidine nucleoside triphosphate -> 2,5-Diamino-6-(5-triphosphoryl-3,4-trihydroxy-2-oxopentyl)- amino-4-oxopyrimidine | cytosol | 3.5.4.16 | WP_002297577.1 or EDAG_RS13840 | -
2-Amino-4-Hydroxy-6- (Erythro-1, 2, 3-Trihydroxypropyl) Dihydropteridine Triphosphate 7, 8-8, 9-Dihydrolase | 7,8-dihydroneopterin 3-triphosphate(4-) + Water -> 2,5-Diamino-6-(5-triphosphoryl-3,4-trihydroxy-2-oxopentyl)- amino-4-oxopyrimidine | cytosol | 3.5.4.16 | WP_002297577.1 or EDAG_RS13840 | -